Fructose and mannose metabolism in an organism or community that the file does not name
Subsystem of Lachnoclostridium_13 (cgj-tang/MAMBO_MCMC_run), a genome-scale metabolic model of an organism or community that the file does not name. It holds 8 reactions and 12 genes.
The model file names no subsystems; reactions are grouped by the subsystem or pathway that their identifiers have in BiGG, VMH, KEGG or MetaCyc, so a group may be only a fragment of its pathway.

1. ATP:D-fructose-1-phosphate 6-phosphotransferase, EC 2.7.1.56
   ATP + D-fructose-1-phosphate <=> ADP + D-fructose-1,6-bisphosphate  (cytosol_0)
   Genes: (kb|g.2632.peg.3743) and ((kb|g.2632.peg.1225) or (kb|g.2632.peg.3743))

2. rxn02313, EC 1.1.1.-
   NADPH + H+ + L-Sorbose 1P <=> NADP + Sorbitol 6-phosphate  (cytosol_0)
   Genes: kb|g.2632.peg.3172

3. D-Fructose 1-phosphate D-glyceraldehyde-3-phosphate-lyase, EC 4.1.2.13
   D-fructose-1-phosphate <=> Glycerone-phosphate + D-Glyceraldehyde  (cytosol_0)
   Genes: (kb|g.2632.peg.2023) or (kb|g.2632.peg.4579) or (kb|g.2632.peg.4050) or (kb|g.2632.peg.526)

4. L-Rhamnulose-1-phosphate lactaldehyde-lyase, EC 4.1.2.19
   L-Rhamnulose 1-phosphate <=> Glycerone-phosphate + L-Lactaldehyde  (cytosol_0)
   Genes: kb|g.2632.peg.35

5. L-Rhamnose ketol-isomerase, EC 5.3.1.14
   L-Rhamnose <=> L-Rhamnulose  (cytosol_0)
   Genes: kb|g.2632.peg.144

6. ATP:L-rhamnulose 1-phosphotransferase, EC 2.7.1.5
   ATP + L-Rhamnulose <=> ADP + L-Rhamnulose 1-phosphate  (cytosol_0)
   Genes: kb|g.2632.peg.793

7. D-Glucitol:NAD+ 2-oxidoreductase, EC 1.1.1.124, 1.1.1.138, 1.1.1.14
   NAD + Sorbitol <=> NADH + H+ + D-Fructose  (cytosol_0)
   Genes: kb|g.2632.peg.1178

8. D-Mannose 6-phosphate 1,6-phosphomutase, EC 5.4.2.8
   D-mannose-6-phosphate <=> D-Mannose1-phosphate  (cytosol_0)
   Genes: kb|g.2632.peg.2279

Genes: kb|g.2632.peg.3743, kb|g.2632.peg.1225, kb|g.2632.peg.3172, kb|g.2632.peg.793, kb|g.2632.peg.2023, kb|g.2632.peg.4579, kb|g.2632.peg.4050, kb|g.2632.peg.526, kb|g.2632.peg.144, kb|g.2632.peg.1178, kb|g.2632.peg.2279, kb|g.2632.peg.35